rBioNetDB (TheMEMOLab/SalmonMicrobialGenomeAtlas_SMGA): Membrane bioenergetics
Organism: an organism or community that the file does not name
4 reactions.
The model file names no subsystems; reactions are grouped by the subsystem or pathway that their identifiers have in BiGG, VMH, KEGG or MetaCyc, so a group may be only a fragment of its pathway.

- 0.5 O2 [cytosol] + 6 H+ [cytosol] + 2 Ferrocytochrome C [cytosol] → H2O [cytosol] + 4 H+ [extracellular space] + 2 Ferricytochrome c [cytosol]. Cytochrome c oxidase  He   2 (EC 1.9.3.1), no gene assigned.
- 0.5 O2 [cytosol] + 2 H+ [cytosol] + Menaquinol 7 C46H66O2 [cytosol] → H2O [cytosol] + 2 H+ [extracellular space] + Menaquinone 7 C46H64O2 [cytosol]. Menaquinol oxidase  71 protons, no gene assigned.
- H+ + Nicotinamide adenine dinucleotide - reduced + Menaquinone 7 C46H64O2 → Nicotinamide adenine dinucleotide + Menaquinol 7 C46H66O2 in the cytosol. NADH dehydrogenase  Menaquinone 7  no proton, no gene assigned.
- 0.5 O2 [cytosol] + 4 H+ [cytosol] + Menaquinol 7 C46H66O2 [cytosol] → H2O [cytosol] + 4 H+ [extracellular space] + Menaquinone 7 C46H64O2 [cytosol]. Menauinol oxidase  72 protons, no gene assigned.